PWY-8189 in an organism or community that the file does not name
Subsystem of filtered-Reactions.tbl (DriesClose/Validation-PaRMMoSaHN), a genome-scale metabolic model of an organism or community that the file does not name. It holds 3 reactions and 3 genes.

reaction | equation | compartment | EC | gene rule | PMID
pyruvate ferredoxin oxidoreductase | CO2 + H+ + Acetyl-CoA + 2 Reducedferredoxin <-> Pyruvate + CoA + 2 Oxidizedferredoxin | cytosol | 1.2.7.1, 1.2.7.2 | BPNJPA_04440 | -
PDH2 | Pyruvate + 2 H+ + CoA + FMN -> CO2 + Acetyl-CoA + FMNH2 | cytosol | 1.2.7.1, 1.2.7.2 | BPNJPA_04440 | -
2-oxobutanoate:ferredoxin 2-oxidoreductase (CoA-propionylating) | CoA + 2-Oxobutyrate + 2 Oxidizedferredoxin -> CO2 + H+ + Propionyl-CoA + 2 Reducedferredoxin | cytosol | 1.2.7.1, 1.2.7.2 | BPNJPA_01530 or BPNJPA_04975 | -